A KEGG organism pathway
Organism: Staphylococcus aureus 04-02981 (MRSA) (Prokaryotes > Bacteria > Bacilli > Staphylococcus)
Projected from a reference pathway through KEGG orthologs, so not all of it need apply to this organism.

Reaction sequence 1
Step 1: beta-D-Glucose 6-phosphate <=> D-Glucono-1,5-lactone 6-phosphate. beta-D-Glucose 6-phosphate + NADP+ <=> D-Glucono-1,5-lactone 6-phosphate + NADPH + H+ (R02736, EC 1.1.1.363, 1.1.1.49). Catalysed by glucose-6-phosphate 1-dehydrogenase: SA2981_1462. Alternatively: beta-D-Glucose 6-phosphate + NAD+ <=> D-Glucono-1,5-lactone 6-phosphate + NADH + H+ (R10907, EC 1.1.1.363). Catalysed by glucose-6-phosphate 1-dehydrogenase: SA2981_1462.
Step 2: D-Glucono-1,5-lactone 6-phosphate <=> 6-Phospho-D-gluconate. D-Glucono-1,5-lactone 6-phosphate + H2O <=> 6-Phospho-D-gluconate (R02035, EC 3.1.1.31). Catalysed by 6-phosphogluconolactonase: SA2981_1879.
Step 3: 6-Phospho-D-gluconate <=> D-Ribulose 5-phosphate. 6-Phospho-D-gluconate + NADP+ <=> D-Ribulose 5-phosphate + CO2 + NADPH + H+ (R01528, EC 1.1.1.44). Catalysed by 6-phosphogluconate dehydrogenase: gnd (SA2981_1468). Alternatively: 6-Phospho-D-gluconate + NAD+ <=> D-Ribulose 5-phosphate + CO2 + NADH + H+ (R10221, EC 1.1.1.343). Catalysed by 6-phosphogluconate dehydrogenase: gnd.
Step 4: D-Ribulose 5-phosphate <=> D-Xylulose 5-phosphate (R01529, EC 5.1.3.1). Catalysed by ribulose-phosphate 3-epimerase: cfxE (SA2981_1180).
Step 5: From the product of step 3: D-Ribulose 5-phosphate <=> D-Ribose 5-phosphate. D-Ribose 5-phosphate <=> D-Ribulose 5-phosphate (R01056, EC 5.3.1.6). Catalysed by ribose 5-phosphate isomerase A: rpi (SA2981_2275).
Step 6: D-Ribose 5-phosphate + D-Xylulose 5-phosphate <=> Sedoheptulose 7-phosphate + D-Glyceraldehyde 3-phosphate. Sedoheptulose 7-phosphate + D-Glyceraldehyde 3-phosphate <=> D-Ribose 5-phosphate + D-Xylulose 5-phosphate (R01641, EC 2.2.1.1). Catalysed by transketolase: tkt (SA2981_1297).
Step 7: Sedoheptulose 7-phosphate + D-Glyceraldehyde 3-phosphate <=> D-Erythrose 4-phosphate + D-Fructose 6-phosphate (R08575, EC 2.2.1.2). Catalysed by transaldolase: SA2981_1736.
Step 8: D-Erythrose 4-phosphate + D-Xylulose 5-phosphate <=> D-Fructose 6-phosphate + D-Glyceraldehyde 3-phosphate. D-Fructose 6-phosphate + D-Glyceraldehyde 3-phosphate <=> D-Erythrose 4-phosphate + D-Xylulose 5-phosphate (R01067, EC 2.2.1.1). Catalysed by transketolase: tkt.
Step 9: D-Fructose 6-phosphate <=> alpha-D-Glucose 6-phosphate. alpha-D-Glucose 6-phosphate <=> D-Fructose 6-phosphate (R13199, EC 5.3.1.9). Catalysed by glucose-6-phosphate isomerase: pgi (SA2981_0917).
Step 10: alpha-D-Glucose 6-phosphate <=> beta-D-Glucose 6-phosphate (R02739, EC 5.3.1.9). Catalysed by glucose-6-phosphate isomerase: pgi.

Reaction sequence 2
Step 1: D-Ribulose 5-phosphate + Formaldehyde <=> D-arabino-Hex-3-ulose 6-phosphate (R05338, EC 4.1.2.43). Catalysed by 3-hexulose-6-phosphate synthase: SA2981_0547.
Step 2: D-arabino-Hex-3-ulose 6-phosphate <=> D-Fructose 6-phosphate (R05339, EC 5.3.1.27). Catalysed by 6-phospho-3-hexuloisomerase: SA2981_0548.
Step 3: D-Fructose 6-phosphate <=> D-Fructose 1,6-bisphosphate. ATP + D-Fructose 6-phosphate <=> ADP + D-Fructose 1,6-bisphosphate (R00756, EC 2.7.1.11). Catalysed by 6-phosphofructokinase 1: pfk (SA2981_1657).
Step 4: D-Fructose 1,6-bisphosphate <=> D-Glyceraldehyde 3-phosphate. D-Fructose 1,6-bisphosphate <=> Glycerone phosphate + D-Glyceraldehyde 3-phosphate (R01068, EC 4.1.2.13). Catalysed by fructose-bisphosphate aldolase, class I: SA2981_2544; fructose-bisphosphate aldolase, class II: fbaA (SA2981_2065).

Reaction sequence 3
Step 1: Acetyl-CoA <=> Acetyl phosphate. Acetyl-CoA + Orthophosphate <=> CoA + Acetyl phosphate (R00230, EC 2.3.1.8). Catalysed by phosphate acetyltransferase: pta (SA2981_0565).
Step 2: Acetyl phosphate <=> Acetate. ATP + Acetate <=> ADP + Acetyl phosphate (R00315, EC 2.7.2.1). Catalysed by acetate kinase: ackA (SA2981_1669).

Reaction sequence 4 (genes listed for only part of it)
Step 1: CO2 + D-Ribulose 1,5-bisphosphate <=> 3-Phospho-D-glycerate. Reaction R00024. No gene is listed for this step.
Step 2: 3-Phospho-D-glycerate <=> 3-Phospho-D-glyceroyl phosphate. ATP + 3-Phospho-D-glycerate <=> ADP + 3-Phospho-D-glyceroyl phosphate (R01512, EC 2.7.2.3). Catalysed by phosphoglycerate kinase: pgk (SA2981_0751).
Step 3: 3-Phospho-D-glyceroyl phosphate <=> D-Glyceraldehyde 3-phosphate. D-Glyceraldehyde 3-phosphate + Orthophosphate + NAD+ <=> 3-Phospho-D-glyceroyl phosphate + NADH + H+ (R01061, EC 1.2.1.12, 1.2.1.59). Catalysed by glyceraldehyde 3-phosphate dehydrogenase (phosphorylating): gap (SA2981_0750); glyceraldehyde-3-phosphate dehydrogenase (NAD(P)+) (phosphorylating): gapB (SA2981_1646). Alternatively: D-Glyceraldehyde 3-phosphate + Orthophosphate + NADP+ <=> 3-Phospho-D-glyceroyl phosphate + NADPH + H+ (R01063, EC 1.2.1.59). Catalysed by glyceraldehyde-3-phosphate dehydrogenase (NAD(P)+) (phosphorylating): gapB.
Step 4: D-Glyceraldehyde 3-phosphate <=> Glycerone phosphate (R01015, EC 5.3.1.1). Catalysed by triosephosphate isomerase (TIM): tpi (SA2981_0752).
Step 5: D-Glyceraldehyde 3-phosphate + Glycerone phosphate <=> D-Fructose 1,6-bisphosphate. Reaction R01068 (SA2981_2544, fbaA), as in step 4 of reaction sequence 2.
Step 6: D-Fructose 1,6-bisphosphate <=> D-Fructose 6-phosphate. D-Fructose 1,6-bisphosphate + H2O <=> D-Fructose 6-phosphate + Orthophosphate (R00762, EC 3.1.3.11). Catalysed by fructose-1,6-bisphosphatase III: fbp (SA2981_2452).
Step 7: D-Fructose 6-phosphate + D-Glyceraldehyde 3-phosphate <=> D-Erythrose 4-phosphate + D-Xylulose 5-phosphate. Reaction R01067 (tkt), as in step 8 of reaction sequence 1.
Step 8: D-Erythrose 4-phosphate + Glycerone phosphate <=> Sedoheptulose 1,7-bisphosphate. Sedoheptulose 1,7-bisphosphate <=> Glycerone phosphate + D-Erythrose 4-phosphate (R01829, EC 4.1.2.13). Catalysed by fructose-bisphosphate aldolase, class I: SA2981_2544; fructose-bisphosphate aldolase, class II: fbaA.
Step 9: From the product of step 7: D-Erythrose 4-phosphate + D-Fructose 6-phosphate <=> Sedoheptulose 7-phosphate + D-Glyceraldehyde 3-phosphate. Reaction R08575 (SA2981_1736), as in step 7 of reaction sequence 1.
Step 10: From the product of step 8: Sedoheptulose 1,7-bisphosphate <=> Sedoheptulose 7-phosphate. Reaction R01845. No gene is listed for this step.
Step 11: Sedoheptulose 7-phosphate + D-Glyceraldehyde 3-phosphate <=> D-Ribose 5-phosphate + D-Xylulose 5-phosphate. Reaction R01641 (tkt), as in step 6 of reaction sequence 1.
Step 12: D-Ribose 5-phosphate <=> D-Ribulose 5-phosphate. Reaction R01056 (rpi), as in step 5 of reaction sequence 1.
Step 13: From the product of step 11: D-Xylulose 5-phosphate <=> D-Ribulose 5-phosphate. Reaction R01529 (cfxE), as in step 4 of reaction sequence 1.
Step 14: D-Ribulose 5-phosphate <=> D-Ribulose 1,5-bisphosphate. Reaction R01523. No gene is listed for this step.

Reaction sequence 5 (genes listed for only part of it)
Step 1: Acetyl-CoA <=> Pyruvate. 2 Reduced ferredoxin + Acetyl-CoA + CO2 + 2 H+ <=> 2 Oxidized ferredoxin + Pyruvate + CoA (R01196, EC 1.2.7.11). Catalysed by 2-oxoglutarate/2-oxoacid ferredoxin oxidoreductase subunit alpha: SA2981_1247; 2-oxoglutarate/2-oxoacid ferredoxin oxidoreductase subunit beta: SA2981_1248.
Step 2: Pyruvate <=> Phosphoenolpyruvate. Reaction R00199 or R00206. No gene is listed for this step.
Step 3: Phosphoenolpyruvate <=> Oxaloacetate. Reaction R00345. No gene is listed for this step.
  Alternative to steps 2-3: Pyruvate <=> Oxaloacetate. ATP + Pyruvate + HCO3- <=> ADP + Orthophosphate + Oxaloacetate (R00344, EC 6.4.1.1). Catalysed by pyruvate carboxylase: pycA (SA2981_1071).
Step 4: Oxaloacetate <=> (S)-Malate. Reaction R00342. No gene is listed for this step.
Step 5: (S)-Malate <=> Fumarate. (S)-Malate <=> Fumarate + H2O (R01082, EC 4.2.1.2). Catalysed by fumarate hydratase, class II: citG (SA2981_1807).
Step 6: Fumarate <=> Succinate. Quinone + Succinate <=> Hydroquinone + Fumarate (R02164, EC 1.3.5.1). Catalysed by succinate dehydrogenase flavoprotein subunit: sdhA (SA2981_1104); succinate dehydrogenase iron-sulfur subunit: sdhB (SA2981_1105); succinate dehydrogenase cytochrome b subunit: sdhC (SA2981_1103).
Step 7: Succinate <=> Succinyl-CoA. ATP + Succinate + CoA <=> ADP + Orthophosphate + Succinyl-CoA (R00405, EC 6.2.1.5). Catalysed by succinyl-CoA synthetase alpha subunit: sucD (SA2981_1204); succinyl-CoA synthetase beta subunit: sucC (SA2981_1203).
Step 8: Succinyl-CoA <=> 2-Oxoglutarate. 2 Reduced ferredoxin + Succinyl-CoA + CO2 + 2 H+ <=> 2 Oxidized ferredoxin + 2-Oxoglutarate + CoA (R01197, EC 1.2.7.11, 1.2.7.3). Catalysed by 2-oxoglutarate/2-oxoacid ferredoxin oxidoreductase subunit alpha: SA2981_1247; 2-oxoglutarate/2-oxoacid ferredoxin oxidoreductase subunit beta: SA2981_1248.
Step 9: 2-Oxoglutarate <=> Isocitrate. Isocitrate + NADP+ <=> 2-Oxoglutarate + CO2 + NADPH + H+ (R00267, EC 1.1.1.42). Catalysed by isocitrate dehydrogenase: citC (SA2981_1653).
Step 10: Isocitrate <=> cis-Aconitate. Isocitrate <=> cis-Aconitate + H2O (R01900, EC 4.2.1.3). Catalysed by aconitate hydratase A / 2-methylisocitrate dehydratase: citB (SA2981_1304).
Step 11: cis-Aconitate <=> Citrate. Citrate <=> cis-Aconitate + H2O (R01325, EC 4.2.1.3). Catalysed by aconitate hydratase A / 2-methylisocitrate dehydratase: citB.
Step 12: Citrate <=> (3S)-Citryl-CoA. Reaction R01322. No gene is listed for this step.
Step 13: (3S)-Citryl-CoA <=> Oxaloacetate + Acetyl-CoA. Reaction R00354. No gene is listed for this step.

Reaction sequence 6
Step 1: Nitrate <=> Nitrite. Nitrite + Acceptor + H2O <=> Nitrate + Reduced acceptor (R00798, EC 1.7.99.-). Catalysed by nitrate reductase / nitrite oxidoreductase, alpha subunit: narG (SA2981_2334); nitrate reductase / nitrite oxidoreductase, beta subunit: narH (SA2981_2333); nitrate reductase gamma subunit: narI (SA2981_2331).
Step 2: Nitrite <=> Ammonia. Ammonia + 3 NAD+ + 2 H2O <=> Nitrite + 3 NADH + 3 H+ (R00787, EC 1.7.1.4). Catalysed by nitrite reductase [NAD(P)H] small subunit: nasE (SA2981_2336); nitrite reductase [NAD(P)H] large subunit: nasD (SA2981_2337). Alternatively: Ammonia + 3 NADP+ + 2 H2O <=> Nitrite + 3 NADPH + 3 H+ (R00789, EC 1.7.1.4). Catalysed by nitrite reductase [NAD(P)H] small subunit: nasE; nitrite reductase [NAD(P)H] large subunit: nasD.

Further reactions
  Acetyl-CoA <=> Malonyl-CoA. ATP + Acetyl-CoA + HCO3- <=> ADP + Orthophosphate + Malonyl-CoA (R00742, EC 6.4.1.2). Catalysed by acetyl-CoA carboxylase, biotin carboxylase subunit: accC (SA2981_1485), accC (SA2981_1564); acetyl-CoA carboxylase carboxyl transferase subunit alpha: accA (SA2981_1658); acetyl-CoA carboxylase carboxyl transferase subunit beta: accB (SA2981_1659); acetyl-CoA carboxylase biotin carboxyl carrier protein: accB (SA2981_1486), accB (SA2981_1565).
  Propenoyl-CoA <=> Propanoyl-CoA. Propanoyl-CoA + NADP+ <=> Propenoyl-CoA + NADPH + H+ (R00919, EC 1.3.1.-). Catalysed by acrylyl-CoA reductase (NADPH): SA2981_2309.
  (S)-3-Hydroxybutanoyl-CoA <=> Acetoacetyl-CoA. (S)-3-Hydroxybutanoyl-CoA + NAD+ <=> Acetoacetyl-CoA + NADH + H+ (R01975, EC 1.1.1.35). Catalysed by 3-hydroxyacyl-CoA dehydrogenase: SA2981_0232.
  Acetoacetyl-CoA <=> Acetyl-CoA. 2 Acetyl-CoA <=> CoA + Acetoacetyl-CoA (R00238, EC 2.3.1.16, 2.3.1.9). Catalysed by acetyl-CoA C-acetyltransferase: 3-ketoacyl-CoA thiolase (SA2981_0352), vraB (SA2981_0553); acetyl-CoA acyltransferase: SA2981_0231.
  Catechol <=> 2-Hydroxymuconate semialdehyde. Catechol + Oxygen <=> 2-Hydroxymuconate semialdehyde (R00816, EC 1.13.11.2). Catalysed by catechol 2,3-dioxygenase: SA2981_1152, SA2981_2458.
  2-Hydroxymuconate <=> gamma-Oxalocrotonate (R03966, EC 5.3.2.6). Catalysed by 4-oxalocrotonate tautomerase: SA2981_1317.
  Acetaldehyde <=> Acetyl-CoA. Acetaldehyde + CoA + NAD+ <=> Acetyl-CoA + NADH + H+ (R00228, EC 1.2.1.10). Catalysed by acetaldehyde dehydrogenase / alcohol dehydrogenase: adhE (SA2981_0149).
  4-Methylcatechol <=> 2-Hydroxy-5-methyl-cis,cis-muconic semialdehyde. 4-Methylcatechol + Oxygen <=> 2-Hydroxy-5-methyl-cis,cis-muconic semialdehyde (R05295, EC 1.13.11.2). Catalysed by catechol 2,3-dioxygenase: SA2981_1152, SA2981_2458.
  2-Hydroxy-5-methyl-cis,cis-muconate <=> 2-Oxo-5-methyl-cis-muconate (R05389, EC 5.3.2.6). Catalysed by 4-oxalocrotonate tautomerase: SA2981_1317.
  Oxaloacetate + Acetyl-CoA <=> Citrate. Citrate + CoA <=> Acetyl-CoA + H2O + Oxaloacetate (R00351, EC 2.3.3.5). Catalysed by 2-methylcitrate synthase: citZ (SA2981_1654).
  Isocitrate <=> Oxalosuccinate. Isocitrate + NADP+ <=> Oxalosuccinate + NADPH + H+ (R01899, EC 1.1.1.42). Catalysed by isocitrate dehydrogenase: citC.
  Oxalosuccinate <=> 2-Oxoglutarate. Oxalosuccinate <=> 2-Oxoglutarate + CO2 (R00268, EC 1.1.1.42). Catalysed by isocitrate dehydrogenase: citC.
  2-Oxoglutarate <=> L-Glutamate. L-Glutamate + NADP+ + H2O <=> 2-Oxoglutarate + Ammonia + NADPH + H+ (R00248, EC 1.4.1.13). Catalysed by glutamate synthase (NADPH) large chain: gltB (SA2981_0447); glutamate synthase (NADPH) small chain: gltD (SA2981_0448).
  Glutaryl-CoA <=> Crotonoyl-CoA. Glutaryl-CoA + Electron-transferring flavoprotein <=> Crotonoyl-CoA + Reduced electron-transferring flavoprotein + CO2 (R02488, EC 1.3.8.6). Catalysed by glutaryl-CoA dehydrogenase: SA2981_0233.
  Glycine <=> L-Serine. 5,10-Methylenetetrahydrofolate + Glycine + H2O <=> Tetrahydrofolate + L-Serine (R00945, EC 2.1.2.1). Catalysed by glycine hydroxymethyltransferase: glyA (SA2981_2053).
  Hydroxypyruvate <=> D-Glycerate. D-Glycerate + NAD+ <=> Hydroxypyruvate + NADH + H+ (R01388, EC 1.1.1.26). Catalysed by glyoxylate reductase: SA2981_0885.
  D-Glycerate <=> 2-Phospho-D-glycerate. D-Glycerate + ATP <=> 2-Phospho-D-glycerate + ADP (R08572, EC 2.7.1.165). Catalysed by glycerate 2-kinase: SA2981_0720, SA2981_2369.
  2-Phospho-D-glycerate <=> Phosphoenolpyruvate. 2-Phospho-D-glycerate <=> Phosphoenolpyruvate + H2O (R00658, EC 4.2.1.11). Catalysed by enolase 1/2/3: eno (SA2981_0754).
  3-Oxoadipyl-CoA <=> Succinyl-CoA. Succinyl-CoA + Acetyl-CoA <=> CoA + 3-Oxoadipyl-CoA (R00829, EC 2.3.1.16). Catalysed by acetyl-CoA acyltransferase: SA2981_0231.
  Acetate <=> Acetyl-CoA. ATP + Acetate + CoA <=> AMP + Diphosphate + Acetyl-CoA (R00235, EC 6.2.1.1). Catalysed by acetyl-CoA synthetase: acsA (SA2981_1691), SA2981_2547.
  Formate + Tetrahydrofolate <=> 10-Formyltetrahydrofolate. Tetrahydrofolate + Formate + ATP <=> ADP + Orthophosphate + 10-Formyltetrahydrofolate (R00943, EC 6.3.4.3). Catalysed by formate--tetrahydrofolate ligase: fhs (SA2981_1690).
  10-Formyltetrahydrofolate <=> 5,10-Methenyltetrahydrofolate. 5,10-Methenyltetrahydrofolate + H2O <=> 10-Formyltetrahydrofolate + H+ (R01655, EC 3.5.4.9). Catalysed by methylenetetrahydrofolate dehydrogenase (NADP+) / methenyltetrahydrofolate cyclohydrolase: folD (SA2981_1019).
  5,10-Methenyltetrahydrofolate <=> 5,10-Methylenetetrahydrofolate. 5,10-Methylenetetrahydrofolate + NADP+ <=> 5,10-Methenyltetrahydrofolate + NADPH (R01220, EC 1.5.1.5). Catalysed by methylenetetrahydrofolate dehydrogenase (NADP+) / methenyltetrahydrofolate cyclohydrolase: folD.
  5,10-Methylenetetrahydrofolate <=> 5-Methyltetrahydrofolate. 5-Methyltetrahydrofolate + NAD+ <=> 5,10-Methylenetetrahydrofolate + NADH + H+ (R07168, EC 1.5.1.54). Catalysed by methionine synthase / methylenetetrahydrofolate reductase (NADH): SA2981_0355.
  L-Aspartate <=> 4-Phospho-L-aspartate. ATP + L-Aspartate <=> ADP + 4-Phospho-L-aspartate (R00480, EC 2.7.2.4). Catalysed by aspartate kinase: SA2981_1282, lysC (SA2981_1347).
  4-Phospho-L-aspartate <=> L-Aspartate 4-semialdehyde. L-Aspartate 4-semialdehyde + Orthophosphate + NADP+ <=> 4-Phospho-L-aspartate + NADPH + H+ (R02291, EC 1.2.1.11). Catalysed by aspartate-semialdehyde dehydrogenase: asd (SA2981_1348).
  Ascorbate <=> L-Ascorbate 6-phosphate. Protein N(pi)-phospho-L-histidine + Ascorbate <=> Protein histidine + L-Ascorbate 6-phosphate (R07671, EC 2.7.1.194). Catalysed by ascorbate PTS system EIIA or EIIAB component: SA2981_0330; ascorbate PTS system EIIB component: SA2981_0329; ascorbate PTS system EIIC component: sgaT (SA2981_0328).
  Oxaloacetate <=> Phosphoenolpyruvate. ATP + Oxaloacetate <=> ADP + Phosphoenolpyruvate + CO2 (R00341, EC 4.1.1.49). Catalysed by phosphoenolpyruvate carboxykinase (ATP): pckA (SA2981_1746).
  Sulfite <=> Hydrogen sulfide. Hydrogen sulfide + 3 NADP+ + 3 H2O <=> Sulfite + 3 NADPH + 3 H+ (R00858, EC 1.8.1.2). Catalysed by sulfite reductase (NADPH) flavoprotein alpha-component: SA2981_2558.
  Nitrate <=> Nitrite. Nitrate + Hydroquinone <=> Nitrite + Quinone + H2O (R09497, EC 1.7.5.1). Catalysed by nitrate reductase / nitrite oxidoreductase, alpha subunit: narG; nitrate reductase / nitrite oxidoreductase, beta subunit: narH; nitrate reductase gamma subunit: narI.
  (Z)-But-2-ene-1,2,3-tricarboxylate <=> (2S,3R)-3-Hydroxybutane-1,2,3-tricarboxylate. (2S,3R)-3-Hydroxybutane-1,2,3-tricarboxylate <=> (Z)-But-2-ene-1,2,3-tricarboxylate + H2O (R04425, EC 4.2.1.99). Catalysed by aconitate hydratase A / 2-methylisocitrate dehydratase: citB.
  (S)-Malate <=> Oxaloacetate. (S)-Malate + Quinone <=> Oxaloacetate + Hydroquinone (R00361, EC 1.1.5.4). Catalysed by malate dehydrogenase (quinone): SA2981_2304, mqo2 (SA2981_2545).
  Acetaldehyde <=> Acetate. Acetaldehyde + NAD+ + H2O <=> Acetate + NADH + H+ (R00710, EC 1.2.1.3). Catalysed by aldehyde dehydrogenase (NAD+): aldA (SA2981_0168), SA2981_2062.
  Glycolate <=> Glyoxylate. Glycolate + NAD+ <=> Glyoxylate + NADH + H+ (R00717, EC 1.1.1.26). Catalysed by glyoxylate reductase: SA2981_0885.
  Pyruvate <=> Phosphoenolpyruvate. ATP + Pyruvate <=> ADP + Phosphoenolpyruvate (R00200, EC 2.7.1.40). Catalysed by pyruvate kinase: pykA (SA2981_1656).
  Pyruvate <=> Acetyl-CoA. Pyruvate + CoA + NAD+ <=> Acetyl-CoA + CO2 + NADH + H+ (R00209, EC 1.2.1.104). Catalysed by pyruvate dehydrogenase E1 component subunit alpha: pdhA (SA2981_1050); pyruvate dehydrogenase E1 component subunit beta: pdhB (SA2981_1051); dihydrolipoyl dehydrogenase: pdhD (SA2981_1053), SA2981_1477; pyruvate dehydrogenase E2 component (dihydrolipoyllysine-residue acetyltransferase): pdhC (SA2981_1052).
  Pyruvate <=> Acetyl-CoA. Acetyl-CoA + Formate <=> CoA + Pyruvate (R00212, EC 2.3.1.54). Catalysed by formate C-acetyltransferase: pflB (SA2981_0226).
  L-Glutamate <=> L-Glutamine. 2 L-Glutamate + NADP+ <=> L-Glutamine + 2-Oxoglutarate + NADPH + H+ (R00114, EC 1.4.1.13). Catalysed by glutamate synthase (NADPH) large chain: gltB; glutamate synthase (NADPH) small chain: gltD.
  L-Glutamate <=> 2-Oxoglutarate. L-Glutamate + NAD+ + H2O <=> 2-Oxoglutarate + Ammonia + NADH + H+ (R00243, EC 1.4.1.2). Catalysed by glutamate dehydrogenase: gudB (SA2981_0913).
  2-Oxoglutarate <=> Succinyl-CoA. 2-Oxoglutarate + CoA + NAD+ <=> Succinyl-CoA + CO2 + NADH + H+ (R08549, EC 1.2.1.105). Catalysed by 2-oxoglutarate dehydrogenase E1 component: odhA (SA2981_1367); dihydrolipoyl dehydrogenase: pdhD, SA2981_1477; 2-oxoglutarate dehydrogenase E2 component (dihydrolipoamide succinyltransferase): odhB (SA2981_1366).
  4-Aminobutanoate <=> Succinate semialdehyde. 4-Aminobutanoate + 2-Oxoglutarate <=> Succinate semialdehyde + L-Glutamate (R01648, EC 2.6.1.19). Catalysed by 4-aminobutyrate aminotransferase: SA2981_2542.
  L-Glutamyl-tRNA(Glu) <=> (S)-4-Amino-5-oxopentanoate. L-Glutamyl-tRNA(Glu) + NADPH + H+ <=> (S)-4-Amino-5-oxopentanoate + tRNA(Glu) + NADP+ (R04109, EC 1.2.1.70). Catalysed by glutamyl-tRNA reductase: hemA (SA2981_1632).
  (S)-4-Amino-5-oxopentanoate <=> 5-Aminolevulinate. 5-Aminolevulinate <=> (S)-4-Amino-5-oxopentanoate (R02272, EC 5.4.3.8). Catalysed by glutamate-1-semialdehyde 2,1-aminomutase: hemL (SA2981_1627), gsaB (SA2981_1820).
  5-Aminolevulinate <=> Porphobilinogen. 2 5-Aminolevulinate <=> Porphobilinogen + 2 H2O (R00036, EC 4.2.1.24). Catalysed by porphobilinogen synthase: hemB (SA2981_1628).
  Porphobilinogen <=> Hydroxymethylbilane. 4 Porphobilinogen + H2O <=> Hydroxymethylbilane + 4 Ammonia (R00084, EC 2.5.1.61). Catalysed by hydroxymethylbilane synthase: hemC (SA2981_1630).
  Hydroxymethylbilane <=> Uroporphyrinogen III. Hydroxymethylbilane <=> Uroporphyrinogen III + H2O (R03165, EC 4.2.1.75). Catalysed by uroporphyrinogen-III synthase: hemD (SA2981_1629).
  Uroporphyrinogen III <=> Precorrin 2. 2 S-Adenosyl-L-methionine + Uroporphyrinogen III <=> 2 S-Adenosyl-L-homocysteine + Precorrin 2 (R03194, EC 2.1.1.107). Catalysed by uroporphyrin-III C-methyltransferase: nasF (SA2981_2335).
  3-Phospho-D-glycerate <=> 3-Phosphonooxypyruvate. 3-Phospho-D-glycerate + NAD+ <=> 3-Phosphonooxypyruvate + NADH + H+ (R01513, EC 1.1.1.95). Catalysed by D-3-phosphoglycerate dehydrogenase / 2-oxoglutarate reductase: serA (SA2981_1682).
  D-Ribose 5-phosphate <=> 5-Phospho-alpha-D-ribose 1-diphosphate. ATP + D-Ribose 5-phosphate <=> AMP + 5-Phospho-alpha-D-ribose 1-diphosphate (R01049, EC 2.7.6.1). Catalysed by ribose-phosphate pyrophosphokinase: prs (SA2981_0475).
  D-Lysine <=> 6-Amino-2-oxohexanoate. D-Lysine + 2-Oxo acid <=> 6-Amino-2-oxohexanoate + D-Amino acid (R02851, EC 2.6.1.21). Catalysed by D-alanine transaminase: SA2981_1708.
  L-Serine <=> O-Acetyl-L-serine. L-Serine + Acetyl-CoA <=> O-Acetyl-L-serine + CoA (R00586, EC 2.3.1.30). Catalysed by serine O-acetyltransferase: cysE (SA2981_0504).
  Hydrogen sulfide + O-Acetyl-L-serine <=> Acetate + L-Cysteine. O-Acetyl-L-serine + Hydrogen sulfide <=> L-Cysteine + Acetate (R00897, EC 2.5.1.47). Catalysed by cysteine synthase: sbnA (SA2981_0117), cysK (SA2981_0488).
  L-Serine <=> 5,10-Methylenetetrahydromethanopterin. L-Serine + 5,6,7,8-Tetrahydromethanopterin <=> 5,10-Methylenetetrahydromethanopterin + Glycine + H2O (R09099, EC 2.1.2.1). Catalysed by glycine hydroxymethyltransferase: glyA.
  2-Phospho-D-glycerate <=> 3-Phospho-D-glycerate (R01518, EC 5.4.2.11, 5.4.2.12). Catalysed by 2,3-bisphosphoglycerate-dependent phosphoglycerate mutase: SA2981_0375, pgm (SA2981_2353); 2,3-bisphosphoglycerate-independent phosphoglycerate mutase: pgm (SA2981_0753).
  alpha-D-Glucose 6-phosphate <=> beta-D-Fructose 6-phosphate (R02740, EC 5.3.1.9). Catalysed by glucose-6-phosphate isomerase: pgi.
  Formate <=> CO2. Formate + NAD+ <=> H+ + CO2 + NADH (R00519, EC 1.17.1.9). Catalysed by formate dehydrogenase: fdh (SA2981_0178); formate dehydrogenase major subunit: SA2981_2248.
  2,3-Dihydroxytoluene <=> 2-Hydroxy-6-keto-2,4-heptadienoate. 2,3-Dihydroxytoluene + Oxygen <=> 2-Hydroxy-6-keto-2,4-heptadienoate (R04089, EC 1.13.11.2). Catalysed by catechol 2,3-dioxygenase: SA2981_1152, SA2981_2458.
  D-Gluconic acid <=> 6-Phospho-D-gluconate. ATP + D-Gluconic acid <=> ADP + 6-Phospho-D-gluconate (R01737, EC 2.7.1.12). Catalysed by gluconokinase: gntK (SA2981_2442).
  L-Aspartate 4-semialdehyde <=> (2S,4S)-4-Hydroxy-2,3,4,5-tetrahydrodipicolinate. L-Aspartate 4-semialdehyde + Pyruvate <=> (2S,4S)-4-Hydroxy-2,3,4,5-tetrahydrodipicolinate + H2O (R10147, EC 4.3.3.7). Catalysed by 4-hydroxy-tetrahydrodipicolinate synthase: dapA (SA2981_1349).
  3-Hydroxypimeloyl-CoA <=> 3-Oxopimeloyl-CoA. 3-Hydroxypimeloyl-CoA + NAD+ <=> 3-Oxopimeloyl-CoA + NADH + H+ (R05305, EC 1.1.1.35). Catalysed by 3-hydroxyacyl-CoA dehydrogenase: SA2981_0232.
  3-Oxopimeloyl-CoA <=> Glutaryl-CoA. 3-Oxopimeloyl-CoA + CoA <=> Glutaryl-CoA + Acetyl-CoA (R05586, EC 2.3.1.16). Catalysed by acetyl-CoA acyltransferase: SA2981_0231.
  Urea <=> HCO3- + Ammonia. Urea + 2 H2O <=> HCO3- + 2 Ammonia (R13420, EC 3.5.1.5). Catalysed by urease subunit alpha: ureC (SA2981_2228); urease subunit beta: ureB (SA2981_2227); urease subunit gamma: ureA (SA2981_2226).
  Ammonia <=> L-Glutamine. ATP + L-Glutamate + Ammonia <=> ADP + Orthophosphate + L-Glutamine (R00253, EC 6.3.1.2). Catalysed by glutamine synthetase: glnA (SA2981_1266).
  3'-Phosphoadenylyl sulfate <=> Adenylyl sulfate. 3'-Phosphoadenylyl sulfate + H2O <=> Adenylyl sulfate + Orthophosphate (R00508, EC 3.1.3.7). Catalysed by bifunctional oligoribonuclease and PAP phosphatase NrnA: SA2981_1662.
  O-Succinyl-L-homoserine + Hydrogen sulfide <=> L-Homocysteine + Succinate (R01288, EC 2.5.1.48). Catalysed by cystathionine gamma-synthase: SA2981_0357.
  Hydrogen sulfide <=> Polysulfide. n Hydrogen sulfide + n Quinone <=> Polysulfide + n Hydroquinone (R10152, EC 1.8.5.4). Catalysed by sulfide:quinone oxidoreductase: SA2981_0088.
  Carbamoyl phosphate <=> Ammonia + CO2. ATP + Ammonia + HCO3- <=> ADP + Carbamoyl phosphate + H2O (R00150, EC 2.7.2.2). Catalysed by carbamate kinase: SA2981_1126, arcC (SA2981_2571).
  D-Glucose 1-phosphate <=> UDP-glucose. UTP + D-Glucose 1-phosphate <=> Diphosphate + UDP-glucose (R00289, EC 2.7.7.9). Catalysed by UTP--glucose-1-phosphate uridylyltransferase: gtaB (SA2981_2436).
  (R)-Lactate <=> Pyruvate. (R)-Lactate + NAD+ <=> Pyruvate + NADH + H+ (R00704, EC 1.1.1.28). Catalysed by D-lactate dehydrogenase: ddh (SA2981_2460), ddh (SA2981_2496).
  Ethanol <=> Acetaldehyde. Ethanol + NAD+ <=> Acetaldehyde + NADH + H+ (R00754, EC 1.1.1.1). Catalysed by acetaldehyde dehydrogenase / alcohol dehydrogenase: adhE; alcohol dehydrogenase, propanol-preferring: adh1 (SA2981_0582).
  D-Fructose 1-phosphate <=> Glycerone phosphate. D-Fructose 1-phosphate <=> Glycerone phosphate + D-Glyceraldehyde (R02568, EC 4.1.2.13). Catalysed by fructose-bisphosphate aldolase, class I: SA2981_2544; fructose-bisphosphate aldolase, class II: fbaA.
  alpha-D-Glucose <=> beta-D-Glucose (R01602, EC 5.1.3.3). Catalysed by aldose 1-epimerase: SA2981_2277.
  beta-D-Glucose <=> beta-D-Glucose 6-phosphate. ATP + beta-D-Glucose <=> ADP + beta-D-Glucose 6-phosphate (R01600, EC 2.7.1.2). Catalysed by glucokinase: glcK (SA2981_1505).
  alpha-D-Glucose <=> alpha-D-Glucose 6-phosphate. ATP + alpha-D-Glucose <=> ADP + alpha-D-Glucose 6-phosphate (R01786, EC 2.7.1.2). Catalysed by glucokinase: glcK.
  D-Glucose 1-phosphate <=> alpha-D-Glucose 6-phosphate (R00959, EC 5.4.2.2). Catalysed by phosphoglucomutase: SA2981_2427.
  Butanal <=> Butanoyl-CoA. Butanal + CoA + NAD+ <=> Butanoyl-CoA + NADH + H+ (R01172, EC 1.2.1.10). Catalysed by acetaldehyde dehydrogenase / alcohol dehydrogenase: adhE.
  Benzoyl phosphate <=> Benzoate. Benzoyl phosphate + H2O <=> Benzoate + Orthophosphate (R01421, EC 3.6.1.7). Catalysed by acylphosphatase: SA2981_1358.
  L-Homoserine <=> O-Phospho-L-homoserine. ATP + L-Homoserine <=> ADP + O-Phospho-L-homoserine (R01771, EC 2.7.1.39). Catalysed by homoserine kinase: thrB (SA2981_1285).
  O-Phospho-L-homoserine <=> L-Threonine. O-Phospho-L-homoserine + H2O <=> L-Threonine + Orthophosphate (R01466, EC 4.2.3.1). Catalysed by threonine synthase: thrC (SA2981_1284).
  L-Threonine <=> Glycine. L-Threonine <=> Glycine + Acetaldehyde (R00751, EC 4.1.2.48). Catalysed by threonine aldolase: SA2981_1271.
  L-Homoserine <=> L-Aspartate 4-semialdehyde. L-Homoserine + NAD+ <=> L-Aspartate 4-semialdehyde + NADH + H+ (R01773, EC 1.1.1.3). Catalysed by homoserine dehydrogenase: dhoM (SA2981_1283).
  L-Homoserine <=> L-Aspartate 4-semialdehyde. L-Homoserine + NADP+ <=> L-Aspartate 4-semialdehyde + NADPH + H+ (R01775, EC 1.1.1.3). Catalysed by homoserine dehydrogenase: dhoM.
  L-Homoserine <=> O-Succinyl-L-homoserine. Succinyl-CoA + L-Homoserine <=> CoA + O-Succinyl-L-homoserine (R01777, EC 2.3.1.46). Catalysed by homoserine O-acetyltransferase/O-succinyltransferase: SA2981_0012.
  (S)-Lactate <=> Pyruvate. (S)-Lactate + NAD+ <=> Pyruvate + NADH + H+ (R00703, EC 1.1.1.27). Catalysed by L-lactate dehydrogenase: lctE (SA2981_0241), SA2981_2540.
  N-Succinyl-LL-2,6-diaminoheptanedioate <=> LL-2,6-Diaminoheptanedioate. N-Succinyl-LL-2,6-diaminoheptanedioate + H2O <=> Succinate + LL-2,6-Diaminoheptanedioate (R02734, EC 3.5.1.18). Catalysed by succinyl-diaminopimelate desuccinylase: SA2981_1709, SA2981_1968.
  meso-2,6-Diaminoheptanedioate <=> L-Lysine. meso-2,6-Diaminoheptanedioate <=> L-Lysine + CO2 (R00451, EC 4.1.1.20). Catalysed by diaminopimelate decarboxylase: lysA (SA2981_1354).
  D-Fructose <=> D-Fructose 1-phosphate. Protein N(pi)-phospho-L-histidine + D-Fructose <=> Protein histidine + D-Fructose 1-phosphate (R03232, EC 2.7.1.202). Catalysed by fructose PTS system EIIBC or EIIC component: fruA (SA2981_0677).
  7-Methyl-3-oxo-6-octenoyl-CoA <=> 5-Methylhex-4-enoyl-CoA + Acetyl-CoA. 7-Methyl-3-oxo-6-octenoyl-CoA + CoA <=> 5-Methylhex-4-enoyl-CoA + Acetyl-CoA (R08091, EC 2.3.1.16). Catalysed by acetyl-CoA acyltransferase: SA2981_0231.
  5-Methyl-3-oxo-4-hexenoyl-CoA <=> 3-Methylcrotonyl-CoA. 5-Methyl-3-oxo-4-hexenoyl-CoA + CoA <=> 3-Methylcrotonyl-CoA + Acetyl-CoA (R08095, EC 2.3.1.16). Catalysed by acetyl-CoA acyltransferase: SA2981_0231.
  2,3,4,5-Tetrahydrodipicolinate <=> (2S,4S)-4-Hydroxy-2,3,4,5-tetrahydrodipicolinate. 2,3,4,5-Tetrahydrodipicolinate + NAD+ + H2O <=> (2S,4S)-4-Hydroxy-2,3,4,5-tetrahydrodipicolinate + NADH + H+ (R04198, EC 1.17.1.8). Catalysed by 4-hydroxy-tetrahydrodipicolinate reductase: dapB (SA2981_1350).
  2,3,4,5-Tetrahydrodipicolinate <=> (2S,4S)-4-Hydroxy-2,3,4,5-tetrahydrodipicolinate. 2,3,4,5-Tetrahydrodipicolinate + NADP+ + H2O <=> (2S,4S)-4-Hydroxy-2,3,4,5-tetrahydrodipicolinate + NADPH + H+ (R04199, EC 1.17.1.8). Catalysed by 4-hydroxy-tetrahydrodipicolinate reductase: dapB.
  3-Sulfocatechol <=> 2-Hydroxymuconate. 3-Sulfocatechol + Oxygen + H2O <=> 2-Hydroxymuconate + Sulfite (R07795, EC 1.13.11.2). Catalysed by catechol 2,3-dioxygenase: SA2981_1152, SA2981_2458.
  Chloroacetaldehyde <=> Chloroacetic acid. Chloroacetaldehyde + NAD+ + H2O <=> Chloroacetic acid + NADH + H+ (R05286, EC 1.2.1.3). Catalysed by aldehyde dehydrogenase (NAD+): aldA, SA2981_2062.
  trans-3-Chloro-2-propene-1-ol <=> trans-3-Chloroallyl aldehyde. trans-3-Chloro-2-propene-1-ol + NAD+ <=> trans-3-Chloroallyl aldehyde + NADH + H+ (R05233, EC 1.1.1.1). Catalysed by acetaldehyde dehydrogenase / alcohol dehydrogenase: adhE; alcohol dehydrogenase, propanol-preferring: adh1.
  trans-3-Chloroallyl aldehyde <=> trans-3-Chloroacrylic acid. trans-3-Chloroallyl aldehyde + H2O <=> trans-3-Chloroacrylic acid + 2 H+ (R05237, EC 1.2.1.3). Catalysed by aldehyde dehydrogenase (NAD+): aldA, SA2981_2062.
  cis-3-Chloro-2-propene-1-ol <=> cis-3-Chloroallyl aldehyde. cis-3-Chloro-2-propene-1-ol + NAD+ <=> cis-3-Chloroallyl aldehyde + NADH + H+ (R05234, EC 1.1.1.1). Catalysed by acetaldehyde dehydrogenase / alcohol dehydrogenase: adhE; alcohol dehydrogenase, propanol-preferring: adh1.
  cis-3-Chloroallyl aldehyde <=> cis-3-Chloroacrylic acid. cis-3-Chloroallyl aldehyde + H2O <=> cis-3-Chloroacrylic acid + 2 H+ (R05238, EC 1.2.1.3). Catalysed by aldehyde dehydrogenase (NAD+): aldA, SA2981_2062.
  3-Vinylcatechol <=> 2-Hydroxy-6-oxoocta-2,4,7-trienoate. 3-Vinylcatechol + Oxygen <=> 2-Hydroxy-6-oxoocta-2,4,7-trienoate (R05404, EC 1.13.11.2). Catalysed by catechol 2,3-dioxygenase: SA2981_1152, SA2981_2458.
  Benzoylacetyl-CoA <=> Benzoyl-CoA. Benzoylacetyl-CoA + CoA <=> Benzoyl-CoA + Acetyl-CoA (R05506, EC 2.3.1.16). Catalysed by acetyl-CoA acyltransferase: SA2981_0231.
  4-Chlorocatechol <=> 5-Chloro-2-hydroxymuconic semialdehyde. 4-Chlorocatechol + Oxygen <=> 5-Chloro-2-hydroxymuconic semialdehyde (R05406, EC 1.13.11.2). Catalysed by catechol 2,3-dioxygenase: SA2981_1152, SA2981_2458.
  Lactoyl-CoA <=> (S)-Lactate. Lactoyl-CoA + Acetate <=> (S)-Lactate + Acetyl-CoA (R05508, EC 2.8.3.1). Catalysed by propionate CoA-transferase: SA2981_0235.
  1-Hydroxymethylnaphthalene <=> 1-Naphthaldehyde. 1-Hydroxymethylnaphthalene + NAD+ <=> 1-Naphthaldehyde + NADH + H+ (R06917, EC 1.1.1.1). Catalysed by acetaldehyde dehydrogenase / alcohol dehydrogenase: adhE; alcohol dehydrogenase, propanol-preferring: adh1.
  (2-Naphthyl)methanol <=> 2-Naphthaldehyde. (2-Naphthyl)methanol + NAD+ <=> 2-Naphthaldehyde + NADH + H+ (R06927, EC 1.1.1.1). Catalysed by acetaldehyde dehydrogenase / alcohol dehydrogenase: adhE; alcohol dehydrogenase, propanol-preferring: adh1.
  (R)-Lactate <=> Methylglyoxal. (R)-Lactate <=> Methylglyoxal + H2O (R09796, EC 4.2.1.130). Catalysed by D-lactate dehydratase / protein deglycase: SA2981_0528.
  Methanesulfonic acid <=> Sulfite. Methanesulfonic acid + Reduced FMN + Oxygen <=> FMN + Sulfite + H2O + Formaldehyde (R10206, EC 1.14.14.34, 1.14.14.5). Catalysed by FMN reductase: SA2981_0338.
  3,24-Dioxocholest-4-en-26-oyl-CoA <=> 3-Oxochol-4-en-24-oyl-CoA. 3,24-Dioxocholest-4-en-26-oyl-CoA + CoA <=> 3-Oxochol-4-en-24-oyl-CoA + Propanoyl-CoA (R13467, EC 2.3.1.16). Catalysed by acetyl-CoA acyltransferase: SA2981_0231.
  3,22-Dioxochol-4-en-24-oyl-CoA <=> 3-Oxopregnene-20-carboxyl-CoA. 3,22-Dioxochol-4-en-24-oyl-CoA + CoA <=> 3-Oxopregnene-20-carboxyl-CoA + Acetyl-CoA (R13471, EC 2.3.1.16). Catalysed by acetyl-CoA acyltransferase: SA2981_0231.
  3-[(3aS,4S,5R,7aS)-5-Hydroxy-7a-methyl-1-oxooctahydro-1H-inden-4-yl]-3-oxopropanoyl-CoA <=> (3aS,4S,5R,7aS)-5-Hydroxy-7a-methyl-1-oxooctahydro-1H-indene-4-carboxyl-CoA + Acetyl-CoA. 3-[(3aS,4S,5R,7aS)-5-Hydroxy-7a-methyl-1-oxooctahydro-1H-inden-4-yl]-3-oxopropanoyl-CoA + CoA <=> (3aS,4S,5R,7aS)-5-Hydroxy-7a-methyl-1-oxooctahydro-1H-indene-4-carboxyl-CoA + Acetyl-CoA (R13479, EC 2.3.1.16). Catalysed by acetyl-CoA acyltransferase: SA2981_0231.
  9-Carboxy-6-methyl-3,7-dioxononanoyl-CoA <=> 7-Carboxy-4-methyl-5-oxoheptanoyl-CoA. 9-Carboxy-6-methyl-3,7-dioxononanoyl-CoA + CoA <=> 7-Carboxy-4-methyl-5-oxoheptanoyl-CoA + Acetyl-CoA (R13483, EC 2.3.1.16). Catalysed by acetyl-CoA acyltransferase: SA2981_0231.

The pathway described above: Microbial metabolism in diverse environments - Staphylococcus aureus 04-02981 (MRSA)
KEGG pathway suy01120
Class: Pathway map

Modules complete in this genome
  Formaldehyde assimilation, ribulose monophosphate pathway (M00345)
  Pentose phosphate pathway (Pentose phosphate cycle) (M00004)
  Pentose phosphate pathway, oxidative phase, glucose-6P => ribulose-5P (M00006)
  Pentose phosphate pathway, non-oxidative phase, fructose-6P => ribose-5P (M00007)
  Phosphate acetyltransferase-acetate kinase pathway, acetyl-CoA => acetate (M00579)
  Pentose phosphate pathway, archaea, fructose-6P => ribose-5P (M00580)
